Nicotinate and nicotinamide metabolism in Gloeobacter violaceus (strain PCC 7421)
Subsystem of Path2Models BMID000000141633, a genome-scale metabolic model of Gloeobacter violaceus (strain PCC 7421). It holds 19 reactions and 16 genes.
The model assigns no subsystems; reactions are grouped by the KEGG pathway of their KEGG reaction, so a group may be only a fragment of its pathway. Arrows are two-way because the pipeline did not curate directions.

reaction | equation | compartment | EC | gene rule | PMID
L-aspartate:oxygen oxidoreductase | H(+) + hydrogen peroxide + Iminoaspartate <=> dioxygen + L-aspartate(1-) | intracellular | 1.4.3.16 | gvip103 or MetaCyc_GH9A_855_MONOMER | -
L-aspartate:NADP+ oxidoreductase (deaminating) | H(+) + H(+) + Iminoaspartate + NADPH <=> L-aspartate(1-) + NADP(+) | intracellular | 1.4.1.21 | gvip103 | -
L-aspartate:NAD+ oxidoreductase (deaminating) | H(+) + H(+) + NADH(2-) + Iminoaspartate <=> L-aspartate(1-) + NAD(+) | intracellular | 1.4.1.21 | gvip103 | -
Deamido-NAD+:L-glutamine amido-ligase (AMP-forming) | H2O + ATP + deamido-NAD(2-) + L-glutamine zwitterion <=> H(+) + diphosphate(3-) + AMP + NAD(+) + L-glutamate | intracellular | 6.3.1.5, 6.3.5.1 | glr2587 or MetaCyc_GH9A_2619_MONOMER | -
ATP:nicotinamide-nucleotide adenylyltransferase | H(+) + ATP + beta-nicotinamide D-ribonucleotide <=> diphosphate(3-) + NAD(+) | intracellular | 2.7.7.1, 2.7.7.18 | glr4016 or glr1660 or MetaCyc_GH9A_1681_MONOMER | -
ATP:NAD+ 2'-phosphotransferase | H(+) + NADP(+) + ADP <=> ATP + NAD(+) | intracellular | 2.7.1.23 | gll0473 or gll3525 or MetaCyc_GH9A_476_MONOMER or MetaCyc_GH9A_3572_MONOMER | -
deamido-NAD+:ammonia ligase (AMP-forming) | H(+) + diphosphate(3-) + AMP + NAD(+) <=> NH4(+) + ATP + deamido-NAD(2-) | intracellular | 6.3.1.5, 6.3.5.1 | glr2587 or MetaCyc_GH9A_2619_MONOMER | -
ATP:nicotinamide-nucleotide adenylyltransferase | H(+) + nicotinate beta-D-ribonucleotide + ATP <=> diphosphate(3-) + deamido-NAD(2-) | intracellular | 2.7.7.1, 2.7.7.18 | glr4016 or glr1660 | -
Nicotinate-nucleotide:pyrophosphate phosphoribosyltransferase (carboxylating) | 2 H(+) + 5-phosphoribosyl diphosphate + quinolinate(2-) <=> diphosphate(3-) + CO(2) + nicotinate beta-D-ribonucleotide | intracellular | 2.4.2.19 | gvip119 or MetaCyc_GH9A_897_MONOMER | -
Nicotinate D-ribonucleotide phosphohydrolase | nicotinate beta-D-ribonucleotide + H2O <=> beta-D-ribosylnicotinate + phosphate | intracellular | 3.1.3.5 | gll0444 | -
maleamate amidohydrolase | H2O + maleamate <=> maleate(2-) + NH4(+) | intracellular | 3.5.1.107 | - | -
Maleate cis-trans-isomerase | fumarate(2-) <=> maleate(2-) | intracellular | 5.2.1.1 | - | -
NADPH:NAD+ oxidoreductase | NADPH + NAD(+) <=> NADH(2-) + NADP(+) | intracellular | 1.6.1.1, 1.6.1.2 | gll0473 or gll3525 | -
6-hydroxy-3-succinoylpyridine hydrolase | 2 H(+) + 2 NADH(2-) + dioxygen + 4-(6-hydroxypyridin-3-yl)-4-oxobutanoate <=> 4-oxobutanoate + H2O + 2 NAD(+) + pyridine-2,5-diol | intracellular | 1.14.13.163, 3.7.1.- | - | -
2,5-dihydroxypyridine:oxygen 5,6-oxidoreductase | H(+) + N-formylmaleamate <=> dioxygen + pyridine-2,5-diol | intracellular | 1.13.11.9 | - | -
glycerone phosphate:iminosuccinate alkyltransferase (cyclizing) | Iminoaspartate + glycerone phosphate <=> 2 H2O + quinolinate(2-) + phosphate | intracellular | 2.5.1.72 | gvip016 or MetaCyc_GH9A_194_MONOMER | -
Nicotinamide ribonucleotide phosphohydrolase | H2O + beta-nicotinamide D-ribonucleotide <=> beta-nicotinamide D-riboside + phosphate | intracellular | 3.1.3.5 | gll0444 | -
ATP:N-ribosylnicotinamide 5'-phosphotransferase | H(+) + beta-nicotinamide D-ribonucleotide + ADP <=> beta-nicotinamide D-riboside + ATP | intracellular | 2.7.1.22 | - | -
N-formylmaleamic acid amidohydrolase | H2O + N-formylmaleamate <=> H(+) + formate + maleamate | intracellular | 3.5.1.106 | - | -